draftMeliloti (diCenzo-GC/Tn-Core): Aminobenzoate degradation
Organism: an organism or community that the file does not name
5 reactions and 5 genes.
The model file names no subsystems; reactions are grouped by the subsystem or pathway that their identifiers have in BiGG, VMH, KEGG or MetaCyc, so a group may be only a fragment of its pathway.

- H2O + Benzamide => NH3 + Benzoate in the cytosol. Acylamide aminohydrolase (EC 3.5.1.4), encoded by smc01962 or smc02442. PROTEIN_ASSOCIATION:(smc01962 or smc02442)
- H2O + 4-Nitrophenyl phosphate => Phosphate + PNP in the cytosol. 4-Nitrophenyl phosphate phosphohydrolase (EC 3.1.3.1, 3.1.3.2, 3.1.3.41), encoded by smc01907. PROTEIN_ASSOCIATION:smc01907
- H+ + 4-Hydroxybenzoate <=> CO2 + Phenol in the cytosol. 4 hydroxybenzoate carboxy lyase phenol forming (EC 4.1.1.61), encoded by smc00551. PROTEIN_ASSOCIATION:smc00551
- H+ + Benzoylformate <=> CO2 + Benzaldehyde in the cytosol. benzoylformate carboxy lyase benzaldehyde forming (EC 4.1.1.7), encoded by sma1846. PROTEIN_ASSOCIATION:sma1846
- H+ + 4-Hydroxybenzoylformate <=> CO2 + p-Hydroxybenzaldehyde in the cytosol. 4-Hydroxybenzoylformate carboxy-lyase (EC 4.1.1.7), encoded by sma1846. PROTEIN_ASSOCIATION:sma1846

Genes: smc01962, smc02442, smc01907, smc00551, sma1846